1382922.3 (emmamglass/PATHGENN): Biotin metabolism
Organism: Helicobacter pylori oki128
6 reactions and 5 genes.
The model file names no subsystems; reactions are grouped by the subsystem or pathway that their identifiers have in BiGG, VMH, KEGG or MetaCyc, so a group may be only a fragment of its pathway.
The model names genes by KEGG entries, such as hpyd:HPOKI128_02855. These are probably homologs, not this organism's own genes.

1. 6-Carboxyhexanoyl-Coa:L-Alanine C-Carboxyhexanoyltransferase (Decarboxylating) (rxn02297_c), EC 2.3.1.47
   Pimeloyl-CoA + L-Alanine + H+ ⇌ 8-Amino-7-oxononanoate + CoA + CO2  (cytosol)
   Genes: hpyd:HPOKI128_02855

2. 7,8-diaminonanoate transaminase (rxn27779_c), EC 2.6.1.62
   S-Adenosyl-L-methionine + 8-Amino-7-oxononanoate ⇌ S-Adenosyl-4-methylthio-2-oxobutanoate + 7-8-Diaminononanoate  (cytosol)
   Genes: hpyd:HPOKI128_04685

3. 7,8-Diaminononanoate:carbon-dioxide cyclo-ligase (rxn27785_c), EC 6.3.3.3
   7-8-Diaminononanoate + ATP + CO2 → Dethiobiotin + ADP + Phosphate + 3 H+  (cytosol)
   Genes: hpyd:HPOKI128_06100

4. Biotin:CoA ligase (AMP-forming) (rxn00792_c), EC 6.2.1.11, 6.3.4.10, 6.3.4.11
   BIOT + ATP → Biotinyl-5-AMP + PPi  (cytosol)
   Genes: hpyd:HPOKI128_05395

5. Biotinyl-5'-AMP:apo-[carboxylase] ligase (AMP-forming) (rxn06864_c), EC 6.3.4.10, 6.3.4.11, 6.3.4.15
   Apo-[carboxylase] + Biotinyl-5-AMP ⇌ AMP + 2 H+ + Holo-[carboxylase]  (cytosol)
   Genes: hpyd:HPOKI128_05395

6. S-Adenosyl-L-Methionine:Malonyl-Coa O-Methyltransferase (rxn16385_c), EC 2.1.1.197
   S-Adenosyl-L-methionine + Malonyl-CoA ⇌ Malonyl-CoA methyl ester + S-Adenosyl-homocysteine  (cytosol)
   Genes: hpyd:HPOKI128_07645

Genes: hpyd:HPOKI128_06100, hpyd:HPOKI128_02855, hpyd:HPOKI128_04685, hpyd:HPOKI128_05395, hpyd:HPOKI128_07645